Nicotinate and nicotinamide metabolism in Haemophilus influenzae (strain ATCC 51907 / DSM 11121 / KW20 / Rd)
Subsystem of Path2Models BMID000000140842, a genome-scale metabolic model of Haemophilus influenzae (strain ATCC 51907 / DSM 11121 / KW20 / Rd). It holds 8 reactions and 7 genes.
The model assigns no subsystems; reactions are grouped by the KEGG pathway of their KEGG reaction, so a group may be only a fragment of its pathway. Arrows are two-way because the pipeline did not curate directions.

1. Deamino-NAD+ nucleotidohydrolase (MNXR1659_i), EC 3.6.1.22, 3.6.1.9
   H2O + deamido-NAD(2-) ⇌ 2 H(+) + AMP + nicotinate beta-D-ribonucleotide  (intracellular)
   Genes: HI0432
   KEGG R03004

2. Nicotinate D-ribonucleotide phosphohydrolase (MNXR3870_i), EC 3.1.3.5
   nicotinate beta-D-ribonucleotide + H2O ⇌ beta-D-ribosylnicotinate + phosphate  (intracellular)
   Genes: HI0206 or HI0702
   KEGG R03346

3. Nicotinate D-ribonucleoside:orthophosphate ribosyltransferase (MNXR3856_i), EC 2.4.2.1
   H(+) + nicotinate + alpha-D-ribose 1-phosphate(2-) ⇌ beta-D-ribosylnicotinate + phosphate  (intracellular)
   Genes: HI0518
   KEGG R02295

4. N-Ribosylnicotinamide:orthophosphate ribosyltransferase (MNXR4360_i), EC 2.4.2.1
   H(+) + nicotinamide + alpha-D-ribose 1-phosphate(2-) ⇌ beta-nicotinamide D-riboside + phosphate  (intracellular)
   Genes: HI0518
   KEGG R02294

5. Nicotinamide ribonucleotide phosphohydrolase (MNXR15016_i), EC 3.1.3.5
   H2O + beta-nicotinamide D-ribonucleotide ⇌ beta-nicotinamide D-riboside + phosphate  (intracellular)
   Genes: HI0206 or HI0702
   KEGG R02323

6. NAD+ phosphohydrolase (MNXR3745_i), EC 3.6.1.22, 3.6.1.9, 6.5.1.2
   H2O + NAD(+) ⇌ 2 H(+) + AMP + beta-nicotinamide D-ribonucleotide  (intracellular)
   Genes: HI0432
   KEGG R00103

7. ATP:NAD+ 2'-phosphotransferase (MNXR3759_i), EC 2.7.1.23
   H(+) + NADP(+) + ADP ⇌ ATP + NAD(+)  (intracellular)
   Genes: HI0072 or HI1362 or HI1363
   KEGG R00104

8. NADPH:NAD+ oxidoreductase (MNXR3771_i), EC 1.6.1.1, 1.6.1.2
   NADPH + NAD(+) ⇌ NADH(2-) + NADP(+)  (intracellular)
   Genes: HI1362 or HI1363 or HI0072
   KEGG R00112